tetracenomycin C biosynthesis in Faecalibacterium taiwanense
Subsystem of faecalibacterium_taiwanense (brovolia/bacmodel), a genome-scale metabolic model of Faecalibacterium taiwanense. It holds 3 reactions and 3 genes.

1. malonyl-CoA carboxy-lyase (acetyl-CoA-forming) (rxn00174_c0), EC 4.1.1.9
   H+ + Malonyl-CoA => CO2 + Acetyl-CoA  (cytosol)
   Genes: scaffold2_size492260_158

2. Methylmalonyl-CoA carboxy-lyase (rxn03674_c0), EC 4.1.1.9
   Methylmalonyl-CoA => CO2 + Propionyl-CoA  (cytosol)
   Genes: scaffold2_size492260_151 or scaffold3_size318724_37 or scaffold2_size492260_158

3. methylmalonyl-CoA carboxy-lyase (rxn15539_c0), EC 4.1.1.9
   H+ + L-methylmalonyl-CoA => CO2 + Propionyl-CoA  (cytosol)
   Genes: scaffold2_size492260_151 or scaffold3_size318724_37 or scaffold2_size492260_158

Genes: scaffold2_size492260_158, scaffold2_size492260_151, scaffold3_size318724_37